A KEGG organism pathway
Organism: Nocardioides piscis (Prokaryotes > Bacteria > Actinomycetota > Nocardioides) (part 2 of 7)
Derived from the reference map by orthology, which does not show that the pathway is active here.

[Reaction sequence 10]
Step 3: N-Acetyl-L-glutamate 5-phosphate <=> N-Acetyl-L-glutamate 5-semialdehyde. N-Acetyl-L-glutamate 5-semialdehyde + Orthophosphate + NADP+ <=> N-Acetyl-L-glutamate 5-phosphate + NADPH + H+ (R03443, EC 1.2.1.38). Catalysed by N-acetyl-gamma-glutamyl-phosphate reductase: G7071_14265.
Step 4: N-Acetyl-L-glutamate 5-semialdehyde <=> N-Acetylornithine. N-Acetylornithine + 2-Oxoglutarate <=> N-Acetyl-L-glutamate 5-semialdehyde + L-Glutamate (R02283, EC 2.6.1.11). Catalysed by acetylornithine/N-succinyldiaminopimelate aminotransferase: G7071_14285.
Step 5: N-Acetylornithine <=> L-Ornithine. N-Acetylornithine + L-Glutamate <=> L-Ornithine + N-Acetyl-L-glutamate (R02282, EC 2.3.1.35). Catalysed by glutamate N-acetyltransferase / amino-acid N-acetyltransferase: argJ.

[Reaction sequence 11]
Step 1: IMP <=> Xanthosine 5'-phosphate. IMP + NAD+ + H2O <=> Xanthosine 5'-phosphate + NADH + H+ (R01130, EC 1.1.1.205). Catalysed by IMP dehydrogenase: guaB (G7071_08420), G7071_08440.
Step 2: Xanthosine 5'-phosphate <=> GMP. ATP + Xanthosine 5'-phosphate + Ammonia <=> AMP + Diphosphate + GMP (R01230, EC 6.3.5.2). Catalysed by GMP synthase (glutamine-hydrolysing): G7071_05740, guaA (G7071_08460). Alternatively: ATP + Xanthosine 5'-phosphate + L-Glutamine + H2O <=> AMP + Diphosphate + GMP + L-Glutamate (R01231, EC 6.3.5.2). Catalysed by GMP synthase (glutamine-hydrolysing): G7071_05740, guaA.
Step 3: GMP <=> GDP. ATP + GMP <=> ADP + GDP (R00332, EC 2.7.4.8). Catalysed by guanylate kinase: gmk (G7071_14070).
Step 4: GDP <=> GTP. ATP + GDP <=> ADP + GTP (R00330, EC 2.7.4.6). Catalysed by nucleoside-diphosphate kinase: ndk (G7071_18310).

[Reaction sequence 12]
Step 1: UMP <=> UDP. ATP + UMP <=> ADP + UDP (R00158, EC 2.7.4.22). Catalysed by uridylate kinase: G7071_17495.
Step 2: UDP <=> UTP. ATP + UDP <=> ADP + UTP (R00156, EC 2.7.4.6). Catalysed by nucleoside-diphosphate kinase: ndk.
Step 3: UTP <=> CTP. ATP + UTP + Ammonia <=> ADP + Orthophosphate + CTP (R00571, EC 6.3.4.2). Catalysed by CTP synthase: G7071_14375. Alternatively: ATP + UTP + L-Glutamine + H2O <=> ADP + Orthophosphate + CTP + L-Glutamate (R00573, EC 6.3.4.2). Catalysed by CTP synthase: G7071_14375.
Step 4: CTP <=> CDP. ATP + CDP <=> ADP + CTP (R00570, EC 2.7.4.6). Catalysed by nucleoside-diphosphate kinase: ndk.

[Reaction sequence 13]
Step 1: beta-D-Glucose 6-phosphate <=> D-Glucono-1,5-lactone 6-phosphate. beta-D-Glucose 6-phosphate + NADP+ <=> D-Glucono-1,5-lactone 6-phosphate + NADPH + H+ (R02736, EC 1.1.1.363, 1.1.1.49). Catalysed by glucose-6-phosphate 1-dehydrogenase: G7071_15520. Alternatively: beta-D-Glucose 6-phosphate + NAD+ <=> D-Glucono-1,5-lactone 6-phosphate + NADH + H+ (R10907, EC 1.1.1.363). Catalysed by glucose-6-phosphate 1-dehydrogenase: G7071_15520.
Step 2: D-Glucono-1,5-lactone 6-phosphate <=> 6-Phospho-D-gluconate. D-Glucono-1,5-lactone 6-phosphate + H2O <=> 6-Phospho-D-gluconate (R02035, EC 3.1.1.31). Catalysed by 6-phosphogluconolactonase: pgl (G7071_15530).
Step 3: 6-Phospho-D-gluconate <=> D-Ribulose 5-phosphate. 6-Phospho-D-gluconate + NADP+ <=> D-Ribulose 5-phosphate + CO2 + NADPH + H+ (R01528, EC 1.1.1.44). Catalysed by 6-phosphogluconate dehydrogenase: gnd (G7071_05210). Alternatively: 6-Phospho-D-gluconate + NAD+ <=> D-Ribulose 5-phosphate + CO2 + NADH + H+ (R10221, EC 1.1.1.343). Catalysed by 6-phosphogluconate dehydrogenase: gnd.

[Reaction sequence 14]
Step 1: L-Aspartate <=> Iminoaspartate. L-Aspartate + Oxygen <=> Iminoaspartate + Hydrogen peroxide (R00481, EC 1.4.3.16). Catalysed by L-aspartate oxidase: G7071_02880.
Step 2: Iminoaspartate <=> Quinolinate. Quinolinate + 2 H2O + Orthophosphate <=> Iminoaspartate + Glycerone phosphate (R04292, EC 2.5.1.72). Catalysed by quinolinate synthase: nadA (G7071_17230).
Step 3: Quinolinate <=> Nicotinate D-ribonucleotide. Nicotinate D-ribonucleotide + Diphosphate + CO2 <=> Quinolinate + 5-Phospho-alpha-D-ribose 1-diphosphate (R03348, EC 2.4.2.19). Catalysed by nicotinate-nucleotide pyrophosphorylase (carboxylating): G7071_02875.
Step 4: Nicotinate D-ribonucleotide <=> Deamino-NAD+. ATP + Nicotinate D-ribonucleotide <=> Diphosphate + Deamino-NAD+ (R03005, EC 2.7.7.18). Catalysed by nicotinate-nucleotide adenylyltransferase: G7071_11490.
Step 5: Deamino-NAD+ <=> NAD+. ATP + Deamino-NAD+ + L-Glutamine + H2O <=> AMP + Diphosphate + NAD+ + L-Glutamate (R00257, EC 6.3.5.1). Catalysed by NAD+ synthase (glutamine-hydrolysing): G7071_12190.

[Reaction sequence 15]
Step 1: D-Fructose 6-phosphate + D-Glyceraldehyde 3-phosphate <=> D-Erythrose 4-phosphate + D-Xylulose 5-phosphate (R01067, EC 2.2.1.1). Catalysed by transketolase: G7071_15505.
Step 2: D-Erythrose 4-phosphate + D-Fructose 6-phosphate <=> Sedoheptulose 7-phosphate + D-Glyceraldehyde 3-phosphate. Sedoheptulose 7-phosphate + D-Glyceraldehyde 3-phosphate <=> D-Erythrose 4-phosphate + D-Fructose 6-phosphate (R08575, EC 2.2.1.2). Catalysed by transaldolase: tal (G7071_15510).
Step 3: Sedoheptulose 7-phosphate + D-Glyceraldehyde 3-phosphate <=> D-Ribose 5-phosphate + D-Xylulose 5-phosphate (R01641, EC 2.2.1.1). Catalysed by transketolase: G7071_15505.
Step 4: D-Xylulose 5-phosphate <=> D-Ribulose 5-phosphate. D-Ribulose 5-phosphate <=> D-Xylulose 5-phosphate (R01529, EC 5.1.3.1). Catalysed by ribulose-phosphate 3-epimerase: rpe (G7071_14135).
Step 5: D-Ribulose 5-phosphate <=> D-Ribose 5-phosphate. D-Ribose 5-phosphate <=> D-Ribulose 5-phosphate (R01056, EC 5.3.1.6). Catalysed by ribose 5-phosphate isomerase B: G7071_18390.

[Reaction sequence 16]
Step 1: Pantothenate <=> D-4'-Phosphopantothenate. ATP + Pantothenate <=> ADP + D-4'-Phosphopantothenate (R03018, EC 2.7.1.33). Catalysed by type I pantothenate kinase: G7071_08295; type III pantothenate kinase: G7071_02870.
Step 2: D-4'-Phosphopantothenate <=> (R)-4'-Phosphopantothenoyl-L-cysteine. CTP + D-4'-Phosphopantothenate + L-Cysteine <=> CMP + Diphosphate + (R)-4'-Phosphopantothenoyl-L-cysteine (R04231, EC 6.3.2.5). Catalysed by phosphopantothenoylcysteine decarboxylase / phosphopantothenate---cysteine ligase: coaBC (G7071_14080).
Step 3: (R)-4'-Phosphopantothenoyl-L-cysteine <=> Pantetheine 4'-phosphate. (R)-4'-Phosphopantothenoyl-L-cysteine <=> Pantetheine 4'-phosphate + CO2 (R03269, EC 4.1.1.36). Catalysed by phosphopantothenoylcysteine decarboxylase / phosphopantothenate---cysteine ligase: coaBC.
Step 4: Pantetheine 4'-phosphate <=> Dephospho-CoA. ATP + Pantetheine 4'-phosphate <=> Diphosphate + Dephospho-CoA (R03035, EC 2.7.7.3). Catalysed by pantetheine-phosphate adenylyltransferase: coaD (G7071_17720).
Step 5: Dephospho-CoA <=> CoA. ATP + Dephospho-CoA <=> ADP + CoA (R00130, EC 2.7.1.24). Catalysed by dephospho-CoA kinase: G7071_13595.

[Reaction sequence 17]
Step 1: Pimeloyl-[acyl-carrier protein] <=> 8-Amino-7-oxononanoate. Pimeloyl-[acyl-carrier protein] + L-Alanine <=> 8-Amino-7-oxononanoate + Acyl-carrier protein + CO2 (R10124, EC 2.3.1.47). Catalysed by 8-amino-7-oxononanoate synthase: G7071_17880.
Step 2: New starting compound: Pimeloyl-CoA <=> 8-Amino-7-oxononanoate. Pimeloyl-CoA + L-Alanine <=> 8-Amino-7-oxononanoate + CoA + CO2 (R03210, EC 2.3.1.47). Catalysed by 8-amino-7-oxononanoate synthase: G7071_17880.
Step 3: 8-Amino-7-oxononanoate <=> 7,8-Diaminononanoate. S-Adenosyl-L-methionine + 8-Amino-7-oxononanoate <=> S-Adenosyl-4-methylthio-2-oxobutanoate + 7,8-Diaminononanoate (R03231, EC 2.6.1.62). Catalysed by adenosylmethionine---8-amino-7-oxononanoate aminotransferase: G7071_17875.
Step 4: 7,8-Diaminononanoate <=> Dethiobiotin. ATP + 7,8-Diaminononanoate + CO2 <=> ADP + Orthophosphate + Dethiobiotin (R03182, EC 6.3.3.3). Catalysed by dethiobiotin synthetase: bioD (G7071_17885).
Step 5: Dethiobiotin <=> Biotin. Dethiobiotin + Sulfur donor + 2 S-Adenosyl-L-methionine + 2 e- + 2 H+ <=> Biotin + 2 L-Methionine + 2 5'-Deoxyadenosine (R01078, EC 2.8.1.6). Catalysed by biotin synthase: bioB (G7071_17870).

[Reaction sequence 18]
Step 1: L-Methionine <=> S-Adenosyl-L-methionine. Orthophosphate + Diphosphate + S-Adenosyl-L-methionine <=> ATP + L-Methionine + H2O (R00177, EC 2.5.1.6). Catalysed by S-adenosylmethionine synthetase: G7071_14085.
Step 2: S-Adenosyl-L-methionine <=> S-Adenosyl-L-homocysteine. S-Adenosyl-L-methionine + DNA cytosine <=> S-Adenosyl-L-homocysteine + 5-Methylcytosine in DNA (R04858, EC 2.1.1.37). Catalysed by DNA (cytosine-5)-methyltransferase 1: dcm (G7071_00325).
Step 3: S-Adenosyl-L-homocysteine <=> L-Homocysteine. S-Adenosyl-L-homocysteine + H2O <=> Adenosine + L-Homocysteine (R00192, EC 3.13.2.1). Catalysed by adenosylhomocysteinase: G7071_09290.
Step 4: L-Serine + L-Homocysteine <=> L-Cystathionine. L-Serine + L-Homocysteine <=> L-Cystathionine + H2O (R01290, EC 4.2.1.22). Catalysed by cystathionine beta-synthase: G7071_01135.

[Reaction sequence 19]
Step 1: IMP <=> N6-(1,2-Dicarboxyethyl)-AMP. GTP + IMP + L-Aspartate <=> GDP + Orthophosphate + N6-(1,2-Dicarboxyethyl)-AMP (R01135, EC 6.3.4.4). Catalysed by adenylosuccinate synthase: G7071_06700.
Step 2: N6-(1,2-Dicarboxyethyl)-AMP <=> AMP. N6-(1,2-Dicarboxyethyl)-AMP <=> Fumarate + AMP (R01083, EC 4.3.2.2). Catalysed by adenylosuccinate lyase: G7071_06715.
Step 3: AMP <=> ADP. ATP + AMP <=> 2 ADP (R00127, EC 2.7.4.3). Catalysed by adenylate kinase: G7071_08060.
Step 4: ADP <=> ATP. ATP + NDP <=> ADP + Nucleoside triphosphate (R00331, EC 2.7.4.6). Catalysed by nucleoside-diphosphate kinase: ndk.

[Reaction sequence 20]
Step 1: D-Glucose 1-phosphate <=> dTDP-glucose. dTTP + D-Glucose 1-phosphate <=> Diphosphate + dTDP-glucose (R02328, EC 2.7.7.24). Catalysed by glucose-1-phosphate thymidylyltransferase: rfbA (G7071_07325).
Step 2: dTDP-glucose <=> dTDP-4-oxo-6-deoxy-D-glucose. dTDP-glucose <=> dTDP-4-oxo-6-deoxy-D-glucose + H2O (R06513, EC 4.2.1.46). Catalysed by dTDP-glucose 4,6-dehydratase: rfbB (G7071_07310).
Step 3: dTDP-4-oxo-6-deoxy-D-glucose <=> dTDP-4-dehydro-beta-L-rhamnose (R06514, EC 5.1.3.13). Catalysed by dTDP-4-dehydrorhamnose 3,5-epimerase/reductase: G7071_07305.
Step 4: dTDP-4-dehydro-beta-L-rhamnose <=> dTDP-L-rhamnose. dTDP-L-rhamnose + NADP+ <=> dTDP-4-dehydro-beta-L-rhamnose + NADPH + H+ (R02777, EC 1.1.1.133). Catalysed by dTDP-4-dehydrorhamnose 3,5-epimerase/reductase: G7071_07305.

[Reaction sequence 21]
Step 1: Octanoyl-[acp] <=> [Lipoyl-carrier protein E2]-N6-octanoyl-L-lysine. Octanoyl-[acp] + Lipoyl-carrier protein E2 <=> [Lipoyl-carrier protein E2]-N6-octanoyl-L-lysine + Acyl-carrier protein (R12427, EC 2.3.1.181). Catalysed by lipoyl(octanoyl) transferase: lipB (G7071_13065).
Step 2: [Lipoyl-carrier protein E2]-N6-octanoyl-L-lysine <=> Enzyme N6-(dihydrolipoyl)lysine. [Lipoyl-carrier protein E2]-N6-octanoyl-L-lysine + [Fe-S] cluster scaffold protein carrying a [4Fe-4S]2+ cluster + 2 S-Adenosyl-L-methionine + 2 Reduced [2Fe-2S] ferredoxin + 8 H+ <=> Enzyme N6-(dihydrolipoyl)lysine + [Fe-S] cluster scaffold protein + 2 Hydrogen sulfide + 4 Fe2+ + 2 L-Methionine + 2 5'-Deoxyadenosine + 2 Oxidized [2Fe-2S] ferredoxin (R12423, EC 2.8.1.8). Catalysed by lipoyl synthase: lipA (G7071_13050).
Step 3: From the substrate of step 1: Octanoyl-[acp] <=> [Glycine cleavage system H]-N6-octanoyl-L-lysine. Octanoyl-[acp] + Glycine cleavage system H <=> [Glycine cleavage system H]-N6-octanoyl-L-lysine + Acyl-carrier protein (R12428, EC 2.3.1.181). Catalysed by lipoyl(octanoyl) transferase: lipB.
Step 4: [Glycine cleavage system H]-N6-octanoyl-L-lysine <=> Dihydrolipoylprotein. [Glycine cleavage system H]-N6-octanoyl-L-lysine + [Fe-S] cluster scaffold protein carrying a [4Fe-4S]2+ cluster + 2 S-Adenosyl-L-methionine + 2 Reduced [2Fe-2S] ferredoxin + 8 H+ <=> Dihydrolipoylprotein + [Fe-S] cluster scaffold protein + 2 Hydrogen sulfide + 4 Fe2+ + 2 L-Methionine + 2 5'-Deoxyadenosine + 2 Oxidized [2Fe-2S] ferredoxin (R12424, EC 2.8.1.8). Catalysed by lipoyl synthase: lipA.

[Reaction sequence 22]
Step 1: UDP-N-acetyl-alpha-D-glucosamine <=> UDP-2-acetamido-2,6-dideoxy-beta-L-arabino-hexos-4-ulose. UDP-N-acetyl-alpha-D-glucosamine <=> UDP-2-acetamido-2,6-dideoxy-beta-L-arabino-hexos-4-ulose + H2O (R09697, EC 4.2.1.115). Catalysed by UDP-N-acetylglucosamine 4,6-dehydratase: G7071_07145.
Step 2: UDP-2-acetamido-2,6-dideoxy-beta-L-arabino-hexos-4-ulose <=> UDP-2-acetamido-2,6-dideoxy-beta-L-lyxo-4-hexulose (R12553, EC 1.1.1.367). Catalysed by UDP-2-acetamido-2,6-beta-L-arabino-hexul-4-ose reductase: G7071_07150.
Step 3: UDP-2-acetamido-2,6-dideoxy-beta-L-lyxo-4-hexulose <=> UDP-2-acetamido-2,6-dideoxy-beta-L-talose. UDP-2-acetamido-2,6-dideoxy-beta-L-lyxo-4-hexulose + NADPH + H+ <=> UDP-2-acetamido-2,6-dideoxy-beta-L-talose + NADP+ (R12552, EC 1.1.1.367). Catalysed by UDP-2-acetamido-2,6-beta-L-arabino-hexul-4-ose reductase: G7071_07150.
Step 4: UDP-2-acetamido-2,6-dideoxy-beta-L-talose <=> UDP-N-acetyl-beta-L-fucosamine (R10676, EC 5.1.3.28). Catalysed by UDP-N-acetyl-L-fucosamine synthase: wecB (G7071_07155).

[Reaction sequence 23]
Step 1: 3-Phospho-D-glycerate <=> 3-Phosphonooxypyruvate. 3-Phospho-D-glycerate + NAD+ <=> 3-Phosphonooxypyruvate + NADH + H+ (R01513, EC 1.1.1.95). Catalysed by D-3-phosphoglycerate dehydrogenase / 2-oxoglutarate reductase: serA (G7071_12525), G7071_17970.
Step 2: 3-Phosphonooxypyruvate <=> O-Phospho-L-serine. O-Phospho-L-serine + 2-Oxoglutarate <=> 3-Phosphonooxypyruvate + L-Glutamate (R04173, EC 2.6.1.52). Catalysed by phosphoserine aminotransferase: G7071_02165.
Step 3: O-Phospho-L-serine <=> L-Serine. O-Phospho-L-serine + H2O <=> L-Serine + Orthophosphate (R00582, EC 3.1.3.3). Catalysed by phosphoserine phosphatase: serB (G7071_15270).

[Reaction sequence 24]
Step 1: L-Glutamate <=> L-Glutamyl 5-phosphate. ATP + L-Glutamate <=> ADP + L-Glutamyl 5-phosphate (R00239, EC 2.7.2.11). Catalysed by glutamate 5-kinase: G7071_18160.
Step 2: L-Glutamyl 5-phosphate <=> L-Glutamate 5-semialdehyde. L-Glutamate 5-semialdehyde + Orthophosphate + NADP+ <=> L-Glutamyl 5-phosphate + NADPH + H+ (R03313, EC 1.2.1.41). Catalysed by glutamate-5-semialdehyde dehydrogenase: G7071_11480.
Step 3: L-Glutamate 5-semialdehyde <=> (S)-1-Pyrroline-5-carboxylate. L-Glutamate 5-semialdehyde <=> (S)-1-Pyrroline-5-carboxylate + H2O (R03314). Non-enzymatic.
Step 4: (S)-1-Pyrroline-5-carboxylate <=> L-Proline. L-Proline + NADP+ <=> (S)-1-Pyrroline-5-carboxylate + NADPH + H+ (R01251, EC 1.5.1.2). Catalysed by pyrroline-5-carboxylate reductase: proC (G7071_02770).

[Reaction sequence 25]
Step 1: Propanoyl-CoA <=> (S)-Methylmalonyl-CoA. ATP + Propanoyl-CoA + HCO3- <=> ADP + Orthophosphate + (S)-Methylmalonyl-CoA (R01859, EC 6.4.1.3). Catalysed by acetyl-CoA/propionyl-CoA/long-chain acyl-CoA carboxylase, biotin carboxylase, biotin carboxyl carrier protein: G7071_04820, G7071_09010; acetyl-CoA/propionyl-CoA carboxylase carboxyl transferase subunit: G7071_12035; propionyl-CoA/long-chain acyl-CoA carboxylase carboxyl transferase subunit: G7071_09080; acyl-CoA carboxylase epsilon subunit: G7071_09075.
Step 2: (S)-Methylmalonyl-CoA <=> (R)-Methylmalonyl-CoA. (R)-Methylmalonyl-CoA <=> (S)-Methylmalonyl-CoA (R02765, EC 5.1.99.1). Catalysed by methylmalonyl-CoA/ethylmalonyl-CoA epimerase: mce (G7071_11250).
Step 3: (R)-Methylmalonyl-CoA <=> Succinyl-CoA (R00833, EC 5.4.99.2). Catalysed by methylmalonyl-CoA mutase: G7071_08800, scpA (G7071_08805).

[Reaction sequence 26]
Step 1: Nitrate <=> Nitrite. Nitrite + Acceptor + H2O <=> Nitrate + Reduced acceptor (R00798, EC 1.7.99.-). Catalysed by assimilatory nitrate reductase electron transfer subunit: G7071_07500; nitrate reductase / nitrite oxidoreductase, beta subunit: narH (G7071_03130); assimilatory nitrate reductase catalytic subunit: G7071_07495; nitrate reductase gamma subunit: narI (G7071_03120).
Step 2: Nitrite <=> Ammonia. Ammonia + 2 H2O + 6 Oxidized ferredoxin <=> Nitrite + 6 Reduced ferredoxin + 6 H+ (R00790, EC 1.7.7.1). Catalysed by ferredoxin-nitrite reductase: G7071_10425. Alternatively: Ammonia + 3 NAD+ + 2 H2O <=> Nitrite + 3 NADH + 3 H+ (R00787, EC 1.7.1.15). Catalysed by nitrite reductase (NADH) large subunit: nirB (G7071_07545); nitrite reductase (NADH) small subunit: nirD (G7071_07550).

[Reaction sequence 27]
Step 1: Carbamoyl phosphate + L-Ornithine <=> L-Citrulline. Carbamoyl phosphate + L-Ornithine <=> Orthophosphate + L-Citrulline (R01398, EC 2.1.3.3). Catalysed by ornithine carbamoyltransferase: argF (G7071_14290).
Step 2: L-Citrulline + L-Aspartate <=> N-(L-Arginino)succinate. ATP + L-Citrulline + L-Aspartate <=> AMP + Diphosphate + N-(L-Arginino)succinate (R01954, EC 6.3.4.5). Catalysed by argininosuccinate synthase: argG (G7071_14300).
Step 3: N-(L-Arginino)succinate <=> L-Arginine + Fumarate. N-(L-Arginino)succinate <=> Fumarate + L-Arginine (R01086, EC 4.3.2.1). Catalysed by argininosuccinate lyase: argH (G7071_14305).

[Reaction sequence 28]
Step 1: D-Fructose 6-phosphate <=> D-Mannose 6-phosphate. D-Mannose 6-phosphate <=> D-Fructose 6-phosphate (R00772, EC 5.3.1.8). Catalysed by mannose-6-phosphate isomerase: G7071_07300; mannose-1-phosphate guanylyltransferase / mannose-6-phosphate isomerase: G7071_01380.
Step 2: D-Mannose 6-phosphate <=> D-Mannose 1-phosphate (R01818, EC 5.4.2.8). Catalysed by phosphomannomutase: G7071_08900, G7071_09270.
Step 3: D-Mannose 1-phosphate <=> GDP-mannose. GTP + D-Mannose 1-phosphate <=> Diphosphate + GDP-mannose (R00885, EC 2.7.7.13). Catalysed by mannose-1-phosphate guanylyltransferase: G7071_09215; mannose-1-phosphate guanylyltransferase / mannose-6-phosphate isomerase: G7071_01380.

[Reaction sequence 29]
Step 1: L-Proline <=> (S)-1-Pyrroline-5-carboxylate. L-Proline + Quinone <=> (S)-1-Pyrroline-5-carboxylate + Hydroquinone (R01253, EC 1.5.5.2). Catalysed by proline dehydrogenase: G7071_02775.
Step 2: (S)-1-Pyrroline-5-carboxylate <=> L-Glutamate 5-semialdehyde. L-Glutamate 5-semialdehyde <=> (S)-1-Pyrroline-5-carboxylate + H2O (R03314). Non-enzymatic.
Step 3: L-Glutamate 5-semialdehyde <=> L-Glutamate. L-Glutamate 5-semialdehyde + NADP+ + H2O <=> L-Glutamate + NADPH + H+ (R13148, EC 1.2.1.88). Catalysed by 1-pyrroline-5-carboxylate dehydrogenase: pruA (G7071_00440).

[Reaction sequence 30]
Step 1: GDP-mannose <=> GDP-4-dehydro-6-deoxy-D-mannose. GDP-mannose <=> GDP-4-dehydro-6-deoxy-D-mannose + H2O (R00888, EC 4.2.1.47). Catalysed by GDPmannose 4,6-dehydratase: G7071_07335, gmd (G7071_07340).
Step 2: GDP-4-dehydro-6-deoxy-D-mannose <=> GDP-L-fucose. GDP-L-fucose + NADP+ <=> GDP-4-dehydro-6-deoxy-D-mannose + NADPH + H+ (R05692, EC 1.1.1.271). Catalysed by GDP-L-fucose synthase: G7071_07035.

[Reaction sequence 31]
Step 1: UDP-glucose <=> UDP-alpha-D-galactose (R00291, EC 5.1.3.2). Catalysed by UDP-glucose 4-epimerase: G7071_01475, G7071_02750, G7071_07180, galE (G7071_07345), G7071_08400.
Step 2: UDP-alpha-D-galactose <=> UDP-alpha-D-galactofuranose (R00505, EC 5.4.99.9). Catalysed by UDP-galactopyranose mutase: glf (G7071_09180).

[Reaction sequence 32 (genes listed for only part of it)]
Step 1: alpha-D-Glucose <=> alpha-D-Glucose 6-phosphate. ATP + alpha-D-Glucose <=> ADP + alpha-D-Glucose 6-phosphate (R01786, EC 2.7.1.2). Catalysed by glucokinase: G7071_16980. Alternatively: Polyphosphate + alpha-D-Glucose <=> Polyphosphate + alpha-D-Glucose 6-phosphate (R02189, EC 2.7.1.63). Catalysed by polyphosphate glucokinase: G7071_04990.
Step 2: alpha-D-Glucose 6-phosphate <=> D-Fructose 6-phosphate. Reaction R13199. No gene is listed for this step.
Step 3: D-Fructose 6-phosphate <=> D-Fructose 1,6-bisphosphate. ATP + D-Fructose 6-phosphate <=> ADP + D-Fructose 1,6-bisphosphate (R00756, EC 2.7.1.11). Catalysed by ATP-dependent phosphofructokinase / diphosphate-dependent phosphofructokinase: G7071_16925.
Step 4: D-Fructose 1,6-bisphosphate <=> Glycerone phosphate + D-Glyceraldehyde 3-phosphate. Reaction R01068 (fbaA), as in step 7 of reaction sequence 6.
Step 5: Glycerone phosphate <=> D-Glyceraldehyde 3-phosphate. Reaction R01015 (G7071_15550), as in step 6 of reaction sequence 6.
Step 6: D-Glyceraldehyde 3-phosphate <=> 3-Phospho-D-glyceroyl phosphate. Reaction R01061 (gap), as in step 5 of reaction sequence 6.
Step 7: 3-Phospho-D-glyceroyl phosphate <=> 3-Phospho-D-glycerate. Reaction R01512 (G7071_15555), as in step 4 of reaction sequence 6.
Step 8: 3-Phospho-D-glycerate <=> 2-Phospho-D-glycerate. Reaction R01518 (G7071_07455, G7071_10165, G7071_14525), as in step 3 of reaction sequence 6.
Step 9: 2-Phospho-D-glycerate <=> Phosphoenolpyruvate. Reaction R00658 (eno), as in step 2 of reaction sequence 6.
Step 10: Phosphoenolpyruvate <=> Pyruvate. ATP + Pyruvate <=> ADP + Phosphoenolpyruvate (R00200, EC 2.7.1.40). Catalysed by pyruvate kinase: pyk (G7071_13435).

[Reaction sequence 33 (genes listed for only part of it)]
Step 1: Acetyl-CoA + Oxaloacetate <=> Citrate. Citrate + CoA <=> Acetyl-CoA + H2O + Oxaloacetate (R00351, EC 2.3.3.1). Catalysed by citrate synthase: G7071_02150, G7071_08255.
Step 2: Citrate <=> Isocitrate. Reaction R01325 then R01900 or R01324. No gene is listed for this step.
Step 3: Isocitrate <=> 2-Oxoglutarate. Isocitrate + NADP+ <=> Oxalosuccinate + NADPH + H+ (R01899, EC 1.1.1.42). Catalysed by isocitrate dehydrogenase: G7071_08735. Then: Oxalosuccinate <=> 2-Oxoglutarate + CO2 (R00268, EC 1.1.1.42). Catalysed by isocitrate dehydrogenase: G7071_08735. Alternatively: Isocitrate + NADP+ <=> 2-Oxoglutarate + CO2 + NADPH + H+ (R00267, EC 1.1.1.42). Catalysed by isocitrate dehydrogenase: G7071_08735.
Step 4: 2-Oxoglutarate + Enzyme N6-(lipoyl)lysine => [Dihydrolipoyllysine-residue succinyltransferase] S-succinyldihydrolipoyllysine. Reaction R00621 (G7071_11035), as in step 1 of reaction sequence 9. Then: Reaction R03316 (G7071_11035), as in step 1 of reaction sequence 9. Alternatively: Reaction R01700 (G7071_11035), as in step 1 of reaction sequence 9.
Step 5: [Dihydrolipoyllysine-residue succinyltransferase] S-succinyldihydrolipoyllysine => Succinyl-CoA + Enzyme N6-(dihydrolipoyl)lysine. Reaction R02570 (G7071_11035), as in step 2 of reaction sequence 9.
Step 6: Enzyme N6-(dihydrolipoyl)lysine <=> Enzyme N6-(lipoyl)lysine. Reaction R07618 (lpdA), as in step 3 of reaction sequence 9.
* Alternative to steps 4-5: 2-Oxoglutarate <=> Succinyl-CoA. Reaction R01197 (G7071_02475, G7071_02480), as in the alternative to steps 1-2 of reaction sequence 9.
Step 7: Succinyl-CoA <=> Succinate. Reaction R00405 (sucD, sucC), as in step 4 of reaction sequence 9.
Step 8: Succinate <=> Fumarate. Reaction R02164 (G7071_08785, G7071_08765, G7071_08790, G7071_08775), as in step 5 of reaction sequence 9.
Step 9: Fumarate <=> (S)-Malate. Reaction R01082 (G7071_00875, G7071_00895), as in step 6 of reaction sequence 9.
Step 10: (S)-Malate <=> Oxaloacetate. Reaction R00342 (G7071_08720), as in step 7 of reaction sequence 9.

[Reaction sequence 34 (genes listed for only part of it)]
Step 1: Uroporphyrinogen III <=> Precorrin 2. 2 S-Adenosyl-L-methionine + Uroporphyrinogen III <=> 2 S-Adenosyl-L-homocysteine + Precorrin 2 (R03194, EC 2.1.1.107). Catalysed by uroporphyrinogen III methyltransferase / synthase: G7071_02700.
Step 2: Precorrin 2 <=> Precorrin 3A. S-Adenosyl-L-methionine + Precorrin 2 <=> S-Adenosyl-L-homocysteine + Precorrin 3A + H+ (R03948, EC 2.1.1.130). Catalysed by precorrin-2 C20-methyltransferase / precorrin-3B C17-methyltransferase: G7071_10075.
Step 3: Precorrin 3A <=> Precorrin 3B. Precorrin 3A + Oxygen + NADH + H+ <=> Precorrin 3B + NAD+ + H2O (R05217, EC 1.14.13.83). Catalysed by precorrin-3B synthase: G7071_10065.
Step 4: Precorrin 3B <=> Precorrin 4. S-Adenosyl-L-methionine + Precorrin 3B <=> S-Adenosyl-L-homocysteine + Precorrin 4 (R05180, EC 2.1.1.131). Catalysed by precorrin-2 C20-methyltransferase / precorrin-3B C17-methyltransferase: G7071_10075.
Step 5: Precorrin 4 <=> Precorrin 5. S-Adenosyl-L-methionine + Precorrin 4 <=> S-Adenosyl-L-homocysteine + Precorrin 5 (R05181, EC 2.1.1.133). Catalysed by precorrin-4/cobalt-precorrin-4 C11-methyltransferase: cobM (G7071_10080).
Step 6: Precorrin 5 <=> Precorrin 6X. Precorrin 6X + Acetate + S-Adenosyl-L-homocysteine <=> Precorrin 5 + S-Adenosyl-L-methionine + H2O (R05219, EC 2.1.1.152). Catalysed by precorrin-6A synthase: G7071_10155.
Step 7: Precorrin 6X <=> Precorrin 6Y. Precorrin 6Y + NADP+ <=> Precorrin 6X + NADPH + H+ (R05150, EC 1.3.1.54). Catalysed by precorrin-6A/cobalt-precorrin-6A reductase: G7071_10145.
Step 8: Precorrin 6Y <=> Precorrin 8X. 2 S-Adenosyl-L-methionine + Precorrin 6Y <=> 2 S-Adenosyl-L-homocysteine + Precorrin 8X + CO2 (R05149, EC 2.1.1.132). Catalysed by precorrin-6B C5,15-methyltransferase / cobalt-precorrin-6B C5,C15-methyltransferase: cbiE (G7071_10090).
Step 9: Precorrin 8X <=> Hydrogenobyrinate (R05177, EC 5.4.99.61). Catalysed by precorrin-8X/cobalt-precorrin-8 methylmutase: G7071_10070.
Step 10: Hydrogenobyrinate <=> Hydrogenobyrinate a,c diamide. Hydrogenobyrinate + 2 L-Glutamine + 2 ATP + 2 H2O <=> Hydrogenobyrinate a,c diamide + 2 Orthophosphate + 2 L-Glutamate + 2 ADP (R05224, EC 6.3.5.9). Catalysed by cobyrinic acid a,c-diamide synthase: G7071_10105.
Step 11: Hydrogenobyrinate a,c diamide <=> Cob(II)yrinate a,c diamide. Reaction R05227. No gene is listed for this step.

[Reaction sequence 35 (genes listed for only part of it)]
Step 1: Cob(II)yrinate a,c diamide <=> Adenosyl cobyrinate a,c diamide. 2 ATP + 2 Cob(II)yrinate a,c diamide + [Reduced NADPH---hemoprotein reductase] <=> 2 Triphosphate + 2 Adenosyl cobyrinate a,c diamide + [Oxidized NADPH---hemoprotein reductase] (R12184, EC 2.5.1.17). Catalysed by cob(I)alamin adenosyltransferase: G7071_11170; cob(I)alamin adenosyltransferase: cobO (G7071_10100), cobO (G7071_14500).
Step 2: Adenosyl cobyrinate a,c diamide <=> Adenosyl cobyrinate hexaamide. Adenosyl cobyrinate a,c diamide + 4 L-Glutamine + 4 ATP + 4 H2O <=> Adenosyl cobyrinate hexaamide + 4 L-Glutamate + 4 Orthophosphate + 4 ADP (R05225, EC 6.3.5.10). Catalysed by adenosylcobyric acid synthase: G7071_10150, G7071_14495.
Step 3: Adenosyl cobyrinate hexaamide <=> Adenosyl cobinamide. ATP + Adenosyl cobyrinate hexaamide + (R)-1-Aminopropan-2-ol <=> ADP + Orthophosphate + Adenosyl cobinamide (R07302, EC 6.3.1.10). Catalysed by adenosylcobinamide-phosphate synthase: G7071_10120, G7071_14485.
Step 4: Adenosyl cobinamide <=> Adenosyl cobinamide phosphate. Adenosyl cobinamide + ATP <=> Adenosyl cobinamide phosphate + ADP (R05221, EC 2.7.1.156). Catalysed by adenosylcobinamide kinase / adenosylcobinamide-phosphate guanylyltransferase: G7071_10140, cobU (G7071_14480). Alternatively: Adenosyl cobinamide + GTP <=> Adenosyl cobinamide phosphate + GDP (R06558, EC 2.7.1.156). Catalysed by adenosylcobinamide kinase / adenosylcobinamide-phosphate guanylyltransferase: G7071_10140, cobU.
* Alternative to steps 3-4: Adenosyl cobyrinate hexaamide <=> Adenosyl cobinamide phosphate. Adenosyl cobyrinate hexaamide + D-1-Aminopropan-2-ol O-phosphate + ATP <=> Adenosyl cobinamide phosphate + ADP + Orthophosphate (R06529, EC 6.3.1.10). Catalysed by adenosylcobinamide-phosphate synthase: G7071_10120, G7071_14485.
Step 5: Adenosyl cobinamide phosphate <=> Adenosine-GDP-cobinamide. Adenosyl cobinamide phosphate + GTP <=> Adenosine-GDP-cobinamide + Diphosphate (R05222, EC 2.7.7.62). Catalysed by adenosylcobinamide kinase / adenosylcobinamide-phosphate guanylyltransferase: G7071_10140, cobU.
Step 6: New starting compound: Dimethylbenzimidazole <=> N1-(5-Phospho-alpha-D-ribosyl)-5,6-dimethylbenzimidazole. Nicotinate D-ribonucleotide + Dimethylbenzimidazole <=> Nicotinate + N1-(5-Phospho-alpha-D-ribosyl)-5,6-dimethylbenzimidazole + H+ (R04148, EC 2.4.2.21). Catalysed by nicotinate-nucleotide--dimethylbenzimidazole phosphoribosyltransferase: cobT (G7071_10110), cobT (G7071_14475).
Step 7: N1-(5-Phospho-alpha-D-ribosyl)-5,6-dimethylbenzimidazole <=> alpha-Ribazole. Reaction R04594. No gene is listed for this step.
Step 8: Adenosine-GDP-cobinamide + alpha-Ribazole <=> Cobamide coenzyme. Cobamide coenzyme + GMP <=> Adenosine-GDP-cobinamide + alpha-Ribazole (R05223, EC 2.7.8.26). Catalysed by adenosylcobinamide-GDP ribazoletransferase: G7071_10115, cobS (G7071_14470).

[Reaction sequence 36 (genes listed for only part of it)]
Step 1: GTP <=> 2,5-Diamino-6-(5-phospho-D-ribosylamino)pyrimidin-4(3H)-one. GTP + 4 H2O <=> Formate + 2,5-Diamino-6-(5-phospho-D-ribosylamino)pyrimidin-4(3H)-one + 2 Orthophosphate (R00425, EC 3.5.4.25). Catalysed by 3,4-dihydroxy 2-butanone 4-phosphate synthase / GTP cyclohydrolase II: G7071_14155.
Step 2: 2,5-Diamino-6-(5-phospho-D-ribosylamino)pyrimidin-4(3H)-one <=> 5-Amino-6-(5'-phosphoribosylamino)uracil. 2,5-Diamino-6-(5-phospho-D-ribosylamino)pyrimidin-4(3H)-one + H2O <=> 5-Amino-6-(5'-phosphoribosylamino)uracil + Ammonia (R03459, EC 3.5.4.26). Catalysed by diaminohydroxyphosphoribosylaminopyrimidine deaminase / 5-amino-6-(5-phosphoribosylamino)uracil reductase: ribD (G7071_14145).
Step 3: 5-Amino-6-(5'-phosphoribosylamino)uracil <=> 5-Amino-6-(5'-phospho-D-ribitylamino)uracil. 5-Amino-6-(5'-phospho-D-ribitylamino)uracil + NADP+ <=> 5-Amino-6-(5'-phosphoribosylamino)uracil + NADPH + H+ (R03458, EC 1.1.1.193). Catalysed by diaminohydroxyphosphoribosylaminopyrimidine deaminase / 5-amino-6-(5-phosphoribosylamino)uracil reductase: ribD.
Step 4: 5-Amino-6-(5'-phospho-D-ribitylamino)uracil <=> 5-Amino-6-(1-D-ribitylamino)uracil. Reaction R07280. No gene is listed for this step.
Step 5: New starting compound: D-Ribulose 5-phosphate <=> L-3,4-Dihydroxybutan-2-one 4-phosphate. D-Ribulose 5-phosphate <=> L-3,4-Dihydroxybutan-2-one 4-phosphate + Formate (R07281, EC 4.1.99.12). Catalysed by 3,4-dihydroxy 2-butanone 4-phosphate synthase / GTP cyclohydrolase II: G7071_14155.

This pathway is Metabolic pathways - Nocardioides piscis.
KEGG pathway npi01100
